A KEGG organism pathway
Organism: Bombus impatiens (common eastern bumble bee) (Eukaryotes > Animals > Insects > Hymenoptera) (part 1 of 9)
Derived from the reference map by orthology, which does not show that the pathway is active here.

[Reaction sequence 1]
1) Acetyl-[acyl-carrier protein] + Malonyl-[acyl-carrier protein] <=> Acetoacetyl-[acp]. Acetyl-[acyl-carrier protein] + Malonyl-[acyl-carrier protein] <=> Acetoacetyl-[acp] + CO2 + Acyl-carrier protein (R04355, EC 2.3.1.179, 2.3.1.85). Catalysed by fatty acid synthase, animal type: FASN1 (100742442), 100742781; 3-oxoacyl-[acyl-carrier-protein] synthase II: 100742392.
2) Acetoacetyl-[acp] <=> (3R)-3-Hydroxybutanoyl-[acyl-carrier protein]. (3R)-3-Hydroxybutanoyl-[acyl-carrier protein] + NADP+ <=> Acetoacetyl-[acp] + NADPH + H+ (R04533, EC 2.3.1.85). Catalysed by fatty acid synthase, animal type: FASN1, 100742781.
3) (3R)-3-Hydroxybutanoyl-[acyl-carrier protein] <=> But-2-enoyl-[acyl-carrier protein]. (3R)-3-Hydroxybutanoyl-[acyl-carrier protein] <=> But-2-enoyl-[acyl-carrier protein] + H2O (R04428, EC 2.3.1.85). Catalysed by fatty acid synthase, animal type: FASN1, 100742781.
4) But-2-enoyl-[acyl-carrier protein] <=> Butyryl-[acp]. Butyryl-[acp] + NADP+ <=> But-2-enoyl-[acyl-carrier protein] + NADPH + H+ (R04430, EC 2.3.1.85, 1.3.1.-). Catalysed by fatty acid synthase, animal type: FASN1, 100742781; mitochondrial enoyl-[acyl-carrier protein] reductase / trans-2-enoyl-CoA reductase: 100747632.
5) Butyryl-[acp] + Malonyl-[acyl-carrier protein] <=> 3-Oxohexanoyl-[acp]. Butyryl-[acp] + Malonyl-[acyl-carrier protein] <=> 3-Oxohexanoyl-[acp] + CO2 + Acyl-carrier protein (R04952, EC 2.3.1.179, 2.3.1.85). Catalysed by fatty acid synthase, animal type: FASN1, 100742781; 3-oxoacyl-[acyl-carrier-protein] synthase II: 100742392.
6) 3-Oxohexanoyl-[acp] <=> (3R)-3-Hydroxyhexanoyl-[acyl-carrier protein]. (3R)-3-Hydroxyhexanoyl-[acyl-carrier protein] + NADP+ <=> 3-Oxohexanoyl-[acp] + NADPH + H+ (R04953, EC 2.3.1.85). Catalysed by fatty acid synthase, animal type: FASN1, 100742781.
7) (3R)-3-Hydroxyhexanoyl-[acyl-carrier protein] <=> trans-Hex-2-enoyl-[acp]. (3R)-3-Hydroxyhexanoyl-[acyl-carrier protein] <=> trans-Hex-2-enoyl-[acp] + H2O (R04954, EC 2.3.1.85). Catalysed by fatty acid synthase, animal type: FASN1, 100742781.
8) trans-Hex-2-enoyl-[acp] <=> Hexanoyl-[acp]. Hexanoyl-[acp] + NADP+ <=> trans-Hex-2-enoyl-[acp] + NADPH + H+ (R04956, EC 2.3.1.85, 1.3.1.-). Catalysed by fatty acid synthase, animal type: FASN1, 100742781; mitochondrial enoyl-[acyl-carrier protein] reductase / trans-2-enoyl-CoA reductase: 100747632.
9) Hexanoyl-[acp] + Malonyl-[acyl-carrier protein] <=> 3-Oxooctanoyl-[acp]. Hexanoyl-[acp] + Malonyl-[acyl-carrier protein] <=> 3-Oxooctanoyl-[acp] + CO2 + Acyl-carrier protein (R04957, EC 2.3.1.179, 2.3.1.85). Catalysed by fatty acid synthase, animal type: FASN1, 100742781; 3-oxoacyl-[acyl-carrier-protein] synthase II: 100742392.
10) 3-Oxooctanoyl-[acp] <=> (3R)-3-Hydroxyoctanoyl-[acyl-carrier protein]. (3R)-3-Hydroxyoctanoyl-[acyl-carrier protein] + NADP+ <=> 3-Oxooctanoyl-[acp] + NADPH + H+ (R04536, EC 2.3.1.85). Catalysed by fatty acid synthase, animal type: FASN1, 100742781.
11) (3R)-3-Hydroxyoctanoyl-[acyl-carrier protein] <=> trans-Oct-2-enoyl-[acp]. (3R)-3-Hydroxyoctanoyl-[acyl-carrier protein] <=> trans-Oct-2-enoyl-[acp] + H2O (R04537, EC 2.3.1.85). Catalysed by fatty acid synthase, animal type: FASN1, 100742781.
12) trans-Oct-2-enoyl-[acp] <=> Octanoyl-[acp]. Octanoyl-[acp] + NADP+ <=> trans-Oct-2-enoyl-[acp] + NADPH + H+ (R04959, EC 2.3.1.85, 1.3.1.-). Catalysed by fatty acid synthase, animal type: FASN1, 100742781; mitochondrial enoyl-[acyl-carrier protein] reductase / trans-2-enoyl-CoA reductase: 100747632.
13) Octanoyl-[acp] + Malonyl-[acyl-carrier protein] <=> 3-Oxodecanoyl-[acp]. Octanoyl-[acp] + Malonyl-[acyl-carrier protein] <=> 3-Oxodecanoyl-[acp] + CO2 + Acyl-carrier protein (R04960, EC 2.3.1.179, 2.3.1.85). Catalysed by fatty acid synthase, animal type: FASN1, 100742781; 3-oxoacyl-[acyl-carrier-protein] synthase II: 100742392.
14) 3-Oxodecanoyl-[acp] <=> (3R)-3-Hydroxydecanoyl-[acyl-carrier protein]. (3R)-3-Hydroxydecanoyl-[acyl-carrier protein] + NADP+ <=> 3-Oxodecanoyl-[acp] + NADPH (R04534, EC 2.3.1.85). Catalysed by fatty acid synthase, animal type: FASN1, 100742781.
15) (3R)-3-Hydroxydecanoyl-[acyl-carrier protein] <=> trans-Dec-2-enoyl-[acp]. (3R)-3-Hydroxydecanoyl-[acyl-carrier protein] <=> trans-Dec-2-enoyl-[acp] + H2O (R04535, EC 2.3.1.85). Catalysed by fatty acid synthase, animal type: FASN1, 100742781.
16) trans-Dec-2-enoyl-[acp] <=> Decanoyl-[acp]. Decanoyl-[acp] + NADP+ <=> trans-Dec-2-enoyl-[acp] + NADPH + H+ (R04962, EC 2.3.1.85, 1.3.1.-). Catalysed by fatty acid synthase, animal type: FASN1, 100742781; mitochondrial enoyl-[acyl-carrier protein] reductase / trans-2-enoyl-CoA reductase: 100747632.
17) Decanoyl-[acp] + Malonyl-[acyl-carrier protein] <=> 3-Oxododecanoyl-[acp]. Decanoyl-[acp] + Malonyl-[acyl-carrier protein] <=> 3-Oxododecanoyl-[acp] + CO2 + Acyl-carrier protein (R04963, EC 2.3.1.179, 2.3.1.85). Catalysed by fatty acid synthase, animal type: FASN1, 100742781; 3-oxoacyl-[acyl-carrier-protein] synthase II: 100742392.
18) 3-Oxododecanoyl-[acp] <=> (3R)-3-Hydroxydodecanoyl-[acyl-carrier protein]. (3R)-3-Hydroxydodecanoyl-[acyl-carrier protein] + NADP+ <=> 3-Oxododecanoyl-[acp] + NADPH + H+ (R04964, EC 2.3.1.85). Catalysed by fatty acid synthase, animal type: FASN1, 100742781.
19) (3R)-3-Hydroxydodecanoyl-[acyl-carrier protein] <=> trans-Dodec-2-enoyl-[acp]. (3R)-3-Hydroxydodecanoyl-[acyl-carrier protein] <=> trans-Dodec-2-enoyl-[acp] + H2O (R04965, EC 2.3.1.85). Catalysed by fatty acid synthase, animal type: FASN1, 100742781.
20) trans-Dodec-2-enoyl-[acp] <=> Dodecanoyl-[acyl-carrier protein]. Dodecanoyl-[acyl-carrier protein] + NADP+ <=> trans-Dodec-2-enoyl-[acp] + NADPH + H+ (R04725, EC 2.3.1.85, 1.3.1.-). Catalysed by fatty acid synthase, animal type: FASN1, 100742781; mitochondrial enoyl-[acyl-carrier protein] reductase / trans-2-enoyl-CoA reductase: 100747632.
21) Dodecanoyl-[acyl-carrier protein] + Malonyl-[acyl-carrier protein] <=> 3-Oxotetradecanoyl-[acp]. Dodecanoyl-[acyl-carrier protein] + Malonyl-[acyl-carrier protein] <=> 3-Oxotetradecanoyl-[acp] + CO2 + Acyl-carrier protein (R04726, EC 2.3.1.179, 2.3.1.85). Catalysed by fatty acid synthase, animal type: FASN1, 100742781; 3-oxoacyl-[acyl-carrier-protein] synthase II: 100742392.
22) 3-Oxotetradecanoyl-[acp] <=> (3R)-3-Hydroxytetradecanoyl-[acyl-carrier protein]. (3R)-3-Hydroxytetradecanoyl-[acyl-carrier protein] + NADP+ <=> 3-Oxotetradecanoyl-[acp] + NADPH + H+ (R04566, EC 2.3.1.85). Catalysed by fatty acid synthase, animal type: FASN1, 100742781.
23) (3R)-3-Hydroxytetradecanoyl-[acyl-carrier protein] <=> trans-Tetradec-2-enoyl-[acp]. (3R)-3-Hydroxytetradecanoyl-[acyl-carrier protein] <=> trans-Tetradec-2-enoyl-[acp] + H2O (R04568, EC 2.3.1.85). Catalysed by fatty acid synthase, animal type: FASN1, 100742781.
24) trans-Tetradec-2-enoyl-[acp] <=> Tetradecanoyl-[acp]. Tetradecanoyl-[acp] + NADP+ <=> trans-Tetradec-2-enoyl-[acp] + NADPH + H+ (R04967, EC 2.3.1.85, 1.3.1.-). Catalysed by fatty acid synthase, animal type: FASN1, 100742781; mitochondrial enoyl-[acyl-carrier protein] reductase / trans-2-enoyl-CoA reductase: 100747632.
25) Tetradecanoyl-[acp] + Malonyl-[acyl-carrier protein] <=> 3-Oxohexadecanoyl-[acp]. Tetradecanoyl-[acp] + Malonyl-[acyl-carrier protein] <=> 3-Oxohexadecanoyl-[acp] + CO2 + Acyl-carrier protein (R04968, EC 2.3.1.179, 2.3.1.85). Catalysed by fatty acid synthase, animal type: FASN1, 100742781; 3-oxoacyl-[acyl-carrier-protein] synthase II: 100742392.
26) 3-Oxohexadecanoyl-[acp] <=> (3R)-3-Hydroxypalmitoyl-[acyl-carrier protein]. (3R)-3-Hydroxypalmitoyl-[acyl-carrier protein] + NADP+ <=> 3-Oxohexadecanoyl-[acp] + NADPH + H+ (R04543, EC 2.3.1.85). Catalysed by fatty acid synthase, animal type: FASN1, 100742781.
27) (3R)-3-Hydroxypalmitoyl-[acyl-carrier protein] <=> trans-Hexadec-2-enoyl-[acp]. (3R)-3-Hydroxypalmitoyl-[acyl-carrier protein] <=> trans-Hexadec-2-enoyl-[acp] + H2O (R04544, EC 2.3.1.85). Catalysed by fatty acid synthase, animal type: FASN1, 100742781.
28) trans-Hexadec-2-enoyl-[acp] <=> Hexadecanoyl-[acp]. Hexadecanoyl-[acp] + NADP+ <=> trans-Hexadec-2-enoyl-[acp] + NADPH + H+ (R04970, EC 2.3.1.85, 1.3.1.-). Catalysed by fatty acid synthase, animal type: FASN1, 100742781; mitochondrial enoyl-[acyl-carrier protein] reductase / trans-2-enoyl-CoA reductase: 100747632.

[Reaction sequence 2 (genes listed for only part of it)]
1) Palmitoyl-CoA <=> trans-Hexadec-2-enoyl-CoA. Palmitoyl-CoA + FAD <=> trans-Hexadec-2-enoyl-CoA + FADH2 (R01279, EC 1.3.3.6, 1.3.8.7, 1.3.8.9). Catalysed by acyl-CoA oxidase: 100741041, 100742496, 100747467; acyl-CoA dehydrogenase: Mcad (100740892); very long chain acyl-CoA dehydrogenase: Acadvl (100747671).
2) trans-Hexadec-2-enoyl-CoA <=> (S)-3-Hydroxyhexadecanoyl-CoA. (S)-3-Hydroxyhexadecanoyl-CoA <=> trans-Hexadec-2-enoyl-CoA + H2O (R04738, EC 4.2.1.17). Catalysed by enoyl-CoA hydratase: Echs1 (100746130); enoyl-CoA hydratase / long-chain 3-hydroxyacyl-CoA dehydrogenase: Mtpalpha (100741897).
3) (S)-3-Hydroxyhexadecanoyl-CoA <=> 3-Oxopalmitoyl-CoA. (S)-3-Hydroxyhexadecanoyl-CoA + NAD+ <=> 3-Oxopalmitoyl-CoA + NADH + H+ (R04737, EC 1.1.1.211). Catalysed by enoyl-CoA hydratase / long-chain 3-hydroxyacyl-CoA dehydrogenase: Mtpalpha.
4) 3-Oxopalmitoyl-CoA <=> Tetradecanoyl-CoA + Acetyl-CoA. Tetradecanoyl-CoA + Acetyl-CoA <=> CoA + 3-Oxopalmitoyl-CoA (R03991, EC 2.3.1.16). Catalysed by acetyl-CoA acyltransferase 2: yip2 (100744651); acetyl-CoA acyltransferase: Mtpbeta (100743497).
5) Tetradecanoyl-CoA <=> trans-Tetradec-2-enoyl-CoA. Tetradecanoyl-CoA + FAD <=> trans-Tetradec-2-enoyl-CoA + FADH2 (R03990, EC 1.3.3.6, 1.3.8.7, 1.3.8.9). Catalysed by acyl-CoA oxidase: 100741041, 100742496, 100747467; acyl-CoA dehydrogenase: Mcad; very long chain acyl-CoA dehydrogenase: Acadvl.
6) trans-Tetradec-2-enoyl-CoA <=> (S)-3-Hydroxytetradecanoyl-CoA. (S)-3-Hydroxytetradecanoyl-CoA <=> trans-Tetradec-2-enoyl-CoA + H2O (R04740, EC 4.2.1.17). Catalysed by enoyl-CoA hydratase: Echs1; enoyl-CoA hydratase / long-chain 3-hydroxyacyl-CoA dehydrogenase: Mtpalpha.
7) (S)-3-Hydroxytetradecanoyl-CoA <=> 3-Oxotetradecanoyl-CoA. (S)-3-Hydroxytetradecanoyl-CoA + NAD+ <=> 3-Oxotetradecanoyl-CoA + NADH (R04739, EC 1.1.1.211). Catalysed by enoyl-CoA hydratase / long-chain 3-hydroxyacyl-CoA dehydrogenase: Mtpalpha.
8) 3-Oxotetradecanoyl-CoA <=> Lauroyl-CoA + Acetyl-CoA. Lauroyl-CoA + Acetyl-CoA <=> CoA + 3-Oxotetradecanoyl-CoA (R03858, EC 2.3.1.16). Catalysed by acetyl-CoA acyltransferase 2: yip2; acetyl-CoA acyltransferase: Mtpbeta.
9) Lauroyl-CoA <=> 2-trans-Dodecenoyl-CoA. Lauroyl-CoA + FAD <=> 2-trans-Dodecenoyl-CoA + FADH2 (R03857, EC 1.3.3.6, 1.3.8.7). Catalysed by acyl-CoA oxidase: 100741041, 100742496, 100747467; acyl-CoA dehydrogenase: Mcad.
10) 2-trans-Dodecenoyl-CoA <=> (S)-3-Hydroxydodecanoyl-CoA. (S)-3-Hydroxydodecanoyl-CoA <=> 2-trans-Dodecenoyl-CoA + H2O (R04170, EC 4.2.1.17). Catalysed by enoyl-CoA hydratase: Echs1; enoyl-CoA hydratase / long-chain 3-hydroxyacyl-CoA dehydrogenase: Mtpalpha.
11) (S)-3-Hydroxydodecanoyl-CoA <=> 3-Oxododecanoyl-CoA. (S)-3-Hydroxydodecanoyl-CoA + NAD+ <=> 3-Oxododecanoyl-CoA + NADH + H+ (R04741, EC 1.1.1.211). Catalysed by enoyl-CoA hydratase / long-chain 3-hydroxyacyl-CoA dehydrogenase: Mtpalpha.
12) 3-Oxododecanoyl-CoA <=> Decanoyl-CoA + Acetyl-CoA. Decanoyl-CoA + Acetyl-CoA <=> CoA + 3-Oxododecanoyl-CoA (R04742, EC 2.3.1.16). Catalysed by acetyl-CoA acyltransferase 2: yip2; acetyl-CoA acyltransferase: Mtpbeta.
13) Decanoyl-CoA <=> trans-Dec-2-enoyl-CoA. Decanoyl-CoA + FAD <=> trans-Dec-2-enoyl-CoA + FADH2 (R04754, EC 1.3.3.6, 1.3.8.7). Catalysed by acyl-CoA oxidase: 100741041, 100742496, 100747467; acyl-CoA dehydrogenase: Mcad.
14) trans-Dec-2-enoyl-CoA <=> (S)-Hydroxydecanoyl-CoA. (S)-Hydroxydecanoyl-CoA <=> trans-Dec-2-enoyl-CoA + H2O (R04744, EC 4.2.1.17). Catalysed by enoyl-CoA hydratase: Echs1; enoyl-CoA hydratase / long-chain 3-hydroxyacyl-CoA dehydrogenase: Mtpalpha.
15) (S)-Hydroxydecanoyl-CoA <=> 3-Oxodecanoyl-CoA. (S)-Hydroxydecanoyl-CoA + NAD+ <=> 3-Oxodecanoyl-CoA + NADH + H+ (R04743, EC 1.1.1.211). Catalysed by enoyl-CoA hydratase / long-chain 3-hydroxyacyl-CoA dehydrogenase: Mtpalpha.
16) 3-Oxodecanoyl-CoA <=> Octanoyl-CoA + Acetyl-CoA. Octanoyl-CoA + Acetyl-CoA <=> CoA + 3-Oxodecanoyl-CoA (R03778, EC 2.3.1.16). Catalysed by acetyl-CoA acyltransferase 2: yip2; acetyl-CoA acyltransferase: Mtpbeta.
17) Octanoyl-CoA <=> trans-Oct-2-enoyl-CoA. Octanoyl-CoA + FAD <=> trans-Oct-2-enoyl-CoA + FADH2 (R03777, EC 1.3.3.6, 1.3.8.7). Catalysed by acyl-CoA oxidase: 100741041, 100742496, 100747467; acyl-CoA dehydrogenase: Mcad.
18) trans-Oct-2-enoyl-CoA <=> (S)-3-Hydroxyoctanoyl-CoA. (S)-3-Hydroxyoctanoyl-CoA <=> trans-Oct-2-enoyl-CoA + H2O (R04746, EC 4.2.1.17). Catalysed by enoyl-CoA hydratase: Echs1; enoyl-CoA hydratase / long-chain 3-hydroxyacyl-CoA dehydrogenase: Mtpalpha.
19) (S)-3-Hydroxyoctanoyl-CoA <=> 3-Oxooctanoyl-CoA. (S)-3-Hydroxyoctanoyl-CoA + NAD+ <=> 3-Oxooctanoyl-CoA + NADH + H+ (R04745, EC 1.1.1.211). Catalysed by enoyl-CoA hydratase / long-chain 3-hydroxyacyl-CoA dehydrogenase: Mtpalpha.
20) 3-Oxooctanoyl-CoA <=> Hexanoyl-CoA + Acetyl-CoA. Hexanoyl-CoA + Acetyl-CoA <=> CoA + 3-Oxooctanoyl-CoA (R04747, EC 2.3.1.16). Catalysed by acetyl-CoA acyltransferase 2: yip2; acetyl-CoA acyltransferase: Mtpbeta.
21) Hexanoyl-CoA <=> trans-Hex-2-enoyl-CoA. Hexanoyl-CoA + FAD <=> trans-Hex-2-enoyl-CoA + FADH2 (R04751, EC 1.3.3.6, 1.3.8.1, 1.3.8.5, 1.3.8.7). Catalysed by acyl-CoA oxidase: 100741041, 100742496, 100747467; butyryl-CoA dehydrogenase: Arc42 (100741796); acyl-CoA dehydrogenase: Mcad; short-chain 2-methylacyl-CoA dehydrogenase: 100749552.
22) trans-Hex-2-enoyl-CoA <=> (S)-Hydroxyhexanoyl-CoA. (S)-Hydroxyhexanoyl-CoA <=> trans-Hex-2-enoyl-CoA + H2O (R04749, EC 4.2.1.17). Catalysed by enoyl-CoA hydratase: Echs1; enoyl-CoA hydratase / long-chain 3-hydroxyacyl-CoA dehydrogenase: Mtpalpha.
23) (S)-Hydroxyhexanoyl-CoA <=> 3-Oxohexanoyl-CoA. (S)-Hydroxyhexanoyl-CoA + NAD+ <=> 3-Oxohexanoyl-CoA + NADH + H+ (R04748, EC 1.1.1.211). Catalysed by enoyl-CoA hydratase / long-chain 3-hydroxyacyl-CoA dehydrogenase: Mtpalpha.
24) 3-Oxohexanoyl-CoA <=> Butanoyl-CoA + Acetyl-CoA. Acetyl-CoA + Butanoyl-CoA <=> CoA + 3-Oxohexanoyl-CoA (R01177, EC 2.3.1.16, 2.3.1.9). Catalysed by acetyl-CoA C-acetyltransferase: Acat1 (100741150), Acat2 (100747910); acetyl-CoA acyltransferase 2: yip2; acetyl-CoA acyltransferase: Mtpbeta.
25) Butanoyl-CoA <=> Crotonoyl-CoA. Butanoyl-CoA + FAD <=> FADH2 + Crotonoyl-CoA (R01175, EC 1.3.3.6, 1.3.8.1, 1.3.8.7). Catalysed by acyl-CoA oxidase: 100741041, 100742496, 100747467; butyryl-CoA dehydrogenase: Arc42; acyl-CoA dehydrogenase: Mcad; short-chain 2-methylacyl-CoA dehydrogenase: 100749552.
26) Crotonoyl-CoA <=> (S)-3-Hydroxybutanoyl-CoA. (S)-3-Hydroxybutanoyl-CoA <=> Crotonoyl-CoA + H2O (R03026, EC 4.2.1.17). Catalysed by enoyl-CoA hydratase: Echs1; enoyl-CoA hydratase / long-chain 3-hydroxyacyl-CoA dehydrogenase: Mtpalpha.
27) (S)-3-Hydroxybutanoyl-CoA <=> Acetoacetyl-CoA. Reaction R01975. No gene is listed for this step.
28) Acetoacetyl-CoA <=> Acetyl-CoA. 2 Acetyl-CoA <=> CoA + Acetoacetyl-CoA (R00238, EC 2.3.1.16, 2.3.1.9). Catalysed by acetyl-CoA C-acetyltransferase: Acat1, Acat2; acetyl-CoA acyltransferase 2: yip2; acetyl-CoA acyltransferase: Mtpbeta.

[Reaction sequence 3]
1) Acyl-CoA + Acetyl-CoA => 3-Oxoacyl-CoA. Acyl-CoA + Acetyl-CoA <=> CoA + 3-Oxoacyl-CoA (R00391, EC 2.3.1.16). Catalysed by acetyl-CoA acyltransferase 2: yip2; acetyl-CoA acyltransferase: Mtpbeta.
2) 3-Oxoacyl-CoA => (3S)-3-Hydroxyacyl-CoA. (3S)-3-Hydroxyacyl-CoA + NAD+ <=> 3-Oxoacyl-CoA + NADH + H+ (R01778, EC 1.1.1.211). Catalysed by enoyl-CoA hydratase / long-chain 3-hydroxyacyl-CoA dehydrogenase: Mtpalpha.
3) (3S)-3-Hydroxyacyl-CoA => trans-2,3-Dehydroacyl-CoA. (3S)-3-Hydroxyacyl-CoA <=> trans-2,3-Dehydroacyl-CoA + H2O (R02685, EC 4.2.1.17). Catalysed by enoyl-CoA hydratase: Echs1; enoyl-CoA hydratase / long-chain 3-hydroxyacyl-CoA dehydrogenase: Mtpalpha.
4) trans-2,3-Dehydroacyl-CoA => Acyl-CoA. Acyl-CoA + NADP+ <=> trans-2,3-Dehydroacyl-CoA + NADPH + H+ (R07162, EC 1.3.1.38). Catalysed by mitochondrial enoyl-[acyl-carrier protein] reductase / trans-2-enoyl-CoA reductase: 100747632.
5) From the substrate of step 1: Butanoyl-CoA + Acetyl-CoA <=> 3-Oxohexanoyl-CoA. Reaction R01177 (Acat1, Acat2, yip2, Mtpbeta), as in step 24 of reaction sequence 2.
6) 3-Oxohexanoyl-CoA <=> (S)-Hydroxyhexanoyl-CoA. Reaction R04748 (Mtpalpha), as in step 23 of reaction sequence 2.
7) (S)-Hydroxyhexanoyl-CoA <=> trans-Hex-2-enoyl-CoA. Reaction R04749 (Echs1, Mtpalpha), as in step 22 of reaction sequence 2.
8) trans-Hex-2-enoyl-CoA <=> Hexanoyl-CoA. trans-Hex-2-enoyl-CoA + NADPH + H+ <=> Hexanoyl-CoA + NADP+ (R06985, EC 1.3.1.38). Catalysed by mitochondrial enoyl-[acyl-carrier protein] reductase / trans-2-enoyl-CoA reductase: 100747632.
9) Hexanoyl-CoA + Acetyl-CoA <=> 3-Oxooctanoyl-CoA. Reaction R04747 (yip2, Mtpbeta), as in step 20 of reaction sequence 2.
10) 3-Oxooctanoyl-CoA <=> (S)-3-Hydroxyoctanoyl-CoA. Reaction R04745 (Mtpalpha), as in step 19 of reaction sequence 2.
11) (S)-3-Hydroxyoctanoyl-CoA <=> trans-Oct-2-enoyl-CoA. Reaction R04746 (Echs1, Mtpalpha), as in step 18 of reaction sequence 2.
12) trans-Oct-2-enoyl-CoA <=> Octanoyl-CoA. Octanoyl-CoA + NADP+ <=> trans-Oct-2-enoyl-CoA + NADPH + H+ (R03776, EC 1.3.1.38). Catalysed by mitochondrial enoyl-[acyl-carrier protein] reductase / trans-2-enoyl-CoA reductase: 100747632.
13) Octanoyl-CoA + Acetyl-CoA <=> 3-Oxodecanoyl-CoA. Reaction R03778 (yip2, Mtpbeta), as in step 16 of reaction sequence 2.
14) 3-Oxodecanoyl-CoA <=> (S)-Hydroxydecanoyl-CoA. Reaction R04743 (Mtpalpha), as in step 15 of reaction sequence 2.
15) (S)-Hydroxydecanoyl-CoA <=> trans-Dec-2-enoyl-CoA. Reaction R04744 (Echs1, Mtpalpha), as in step 14 of reaction sequence 2.
16) trans-Dec-2-enoyl-CoA <=> Decanoyl-CoA. Decanoyl-CoA + NADP+ <=> trans-Dec-2-enoyl-CoA + NADPH + H+ (R04753, EC 1.3.1.38). Catalysed by mitochondrial enoyl-[acyl-carrier protein] reductase / trans-2-enoyl-CoA reductase: 100747632.
17) Decanoyl-CoA + Acetyl-CoA <=> 3-Oxododecanoyl-CoA. Reaction R04742 (yip2, Mtpbeta), as in step 12 of reaction sequence 2.
18) 3-Oxododecanoyl-CoA <=> (S)-3-Hydroxydodecanoyl-CoA. Reaction R04741 (Mtpalpha), as in step 11 of reaction sequence 2.
19) (S)-3-Hydroxydodecanoyl-CoA <=> 2-trans-Dodecenoyl-CoA. Reaction R04170 (Echs1, Mtpalpha), as in step 10 of reaction sequence 2.
20) 2-trans-Dodecenoyl-CoA <=> Lauroyl-CoA. Lauroyl-CoA + NADP+ <=> 2-trans-Dodecenoyl-CoA + NADPH + H+ (R03856, EC 1.3.1.38). Catalysed by mitochondrial enoyl-[acyl-carrier protein] reductase / trans-2-enoyl-CoA reductase: 100747632.
21) Lauroyl-CoA + Acetyl-CoA <=> 3-Oxotetradecanoyl-CoA. Reaction R03858 (yip2, Mtpbeta), as in step 8 of reaction sequence 2.
22) 3-Oxotetradecanoyl-CoA <=> (S)-3-Hydroxytetradecanoyl-CoA. Reaction R04739 (Mtpalpha), as in step 7 of reaction sequence 2.
23) (S)-3-Hydroxytetradecanoyl-CoA <=> trans-Tetradec-2-enoyl-CoA. Reaction R04740 (Echs1, Mtpalpha), as in step 6 of reaction sequence 2.
24) trans-Tetradec-2-enoyl-CoA <=> Tetradecanoyl-CoA. Tetradecanoyl-CoA + NADP+ <=> trans-Tetradec-2-enoyl-CoA + NADPH + H+ (R03989, EC 1.3.1.38). Catalysed by mitochondrial enoyl-[acyl-carrier protein] reductase / trans-2-enoyl-CoA reductase: 100747632.
25) Tetradecanoyl-CoA + Acetyl-CoA <=> 3-Oxopalmitoyl-CoA. Reaction R03991 (yip2, Mtpbeta), as in step 4 of reaction sequence 2.
26) 3-Oxopalmitoyl-CoA <=> (S)-3-Hydroxyhexadecanoyl-CoA. Reaction R04737 (Mtpalpha), as in step 3 of reaction sequence 2.
27) (S)-3-Hydroxyhexadecanoyl-CoA <=> trans-Hexadec-2-enoyl-CoA. Reaction R04738 (Echs1, Mtpalpha), as in step 2 of reaction sequence 2.
28) trans-Hexadec-2-enoyl-CoA <=> Palmitoyl-CoA. Palmitoyl-CoA + NADP+ <=> trans-Hexadec-2-enoyl-CoA + NADPH + H+ (R01278, EC 1.3.1.38). Catalysed by mitochondrial enoyl-[acyl-carrier protein] reductase / trans-2-enoyl-CoA reductase: 100747632.

[Reaction sequence 4]
1) Dolichyl phosphate <=> N-Acetyl-D-glucosaminyldiphosphodolichol. UDP-N-acetyl-alpha-D-glucosamine + Dolichyl phosphate <=> UMP + N-Acetyl-D-glucosaminyldiphosphodolichol (R05969, EC 2.7.8.15). Catalysed by UDP-N-acetylglucosamine--dolichyl-phosphate N-acetylglucosaminephosphotransferase: Alg7 (100742492).
2) N-Acetyl-D-glucosaminyldiphosphodolichol <=> N,N'-Chitobiosyldiphosphodolichol. UDP-N-acetyl-D-glucosamine + N-Acetyl-D-glucosaminyldiphosphodolichol <=> UDP + N,N'-Chitobiosyldiphosphodolichol (R05970, EC 2.4.1.141). Catalysed by beta-1,4-N-acetylglucosaminyltransferase: Alg13 (100748377); beta-1,4-N-acetylglucosaminyltransferase: Alg14 (105682065).
3) N,N'-Chitobiosyldiphosphodolichol <=> (GlcNAc)2 (Man)1 (PP-Dol)1. GDP-D-mannose + N,N'-Chitobiosyldiphosphodolichol <=> GDP + G00003 (R05972, EC 2.4.1.142). Catalysed by beta-1,4-mannosyltransferase: Alg1 (100742534).
4) (GlcNAc)2 (Man)1 (PP-Dol)1 <=> (GlcNAc)2 (Man)2 (PP-Dol)1. GDP-D-mannose + G00003 <=> GDP + G00004 (R05973, EC 2.4.1.132). Catalysed by alpha-1,3/alpha-1,6-mannosyltransferase: Alg2 (100740485).
5) (GlcNAc)2 (Man)2 (PP-Dol)1 <=> (GlcNAc)2 (Man)3 (PP-Dol)1. GDP-D-mannose + G00004 <=> GDP + G00005 (R06238, EC 2.4.1.257). Catalysed by alpha-1,3/alpha-1,6-mannosyltransferase: Alg2.
6) (GlcNAc)2 (Man)3 (PP-Dol)1 <=> (GlcNAc)2 (Man)4 (PP-Dol)1. G00005 + GDP-D-mannose <=> G10526 + GDP (R06127, EC 2.4.1.131). Catalysed by alpha-1,2-mannosyltransferase: Alg11 (100748818).
7) (GlcNAc)2 (Man)4 (PP-Dol)1 <=> (GlcNAc)2 (Man)5 (PP-Dol)1. G10526 + GDP-D-mannose <=> G00006 + GDP (R06128, EC 2.4.1.131). Catalysed by alpha-1,2-mannosyltransferase: Alg11.
8) (GlcNAc)2 (Man)5 (PP-Dol)1 <=> (GlcNAc)2 (Man)6 (PP-Dol)1. Dolichyl phosphate D-mannose + G00006 <=> Dolichyl phosphate + G10595 (R06258, EC 2.4.1.258). Catalysed by alpha-1,3-mannosyltransferase: Alg3 (100740988).
9) (GlcNAc)2 (Man)6 (PP-Dol)1 <=> (GlcNAc)2 (Man)7 (PP-Dol)1. Dolichyl phosphate D-mannose + G10595 <=> Dolichyl phosphate + G10596 (R06259, EC 2.4.1.259). Catalysed by alpha-1,2-mannosyltransferase: Alg9 (100741902).
10) (GlcNAc)2 (Man)7 (PP-Dol)1 <=> (GlcNAc)2 (Man)8 (PP-Dol)1. Dolichyl phosphate D-mannose + G10596 <=> Dolichyl phosphate + G10597 (R06260, EC 2.4.1.260). Catalysed by alpha-1,6-mannosyltransferase: Alg12 (105680192).
11) (GlcNAc)2 (Man)8 (PP-Dol)1 <=> (GlcNAc)2 (Man)9 (PP-Dol)1. Dolichyl phosphate D-mannose + G10597 <=> Dolichyl phosphate + G00007 (R06261, EC 2.4.1.261). Catalysed by alpha-1,2-mannosyltransferase: Alg9.
12) From the substrate of step 1: Dolichyl phosphate <=> Dolichyl beta-D-glucosyl phosphate. UDP-glucose + Dolichyl phosphate <=> UDP + Dolichyl beta-D-glucosyl phosphate (R01005, EC 2.4.1.117). Catalysed by dolichyl-phosphate beta-glucosyltransferase: wol (100749176).
13) Dolichyl beta-D-glucosyl phosphate + (GlcNAc)2 (Man)9 (PP-Dol)1 <=> (Glc)1 (GlcNAc)2 (Man)9 (PP-Dol)1. Dolichyl D-glucosyl phosphate + G00007 <=> Dolichyl phosphate + G10598 (R06262, EC 2.4.1.267). Catalysed by alpha-1,3-glucosyltransferase: 112211980.
14) (Glc)1 (GlcNAc)2 (Man)9 (PP-Dol)1 <=> (Glc)2 (GlcNAc)2 (Man)9 (PP-Dol)1. Dolichyl D-glucosyl phosphate + G10598 <=> Dolichyl phosphate + G10599 (R06263, EC 2.4.1.265). Catalysed by alpha-1,3-glucosyltransferase: xit (100740504).
15) (Glc)2 (GlcNAc)2 (Man)9 (PP-Dol)1 <=> (Glc)3 (GlcNAc)2 (Man)9 (PP-Dol)1. Dolichyl D-glucosyl phosphate + G10599 <=> Dolichyl phosphate + G00008 (R06264, EC 2.4.1.256). Catalysed by alpha-1,2-glucosyltransferase: Alg10 (100744021).

[Reaction sequence 5]
1) Acetyl-CoA + Oxaloacetate <=> Citrate. Citrate + CoA <=> Acetyl-CoA + H2O + Oxaloacetate (R00351, EC 2.3.3.1). Catalysed by citrate synthase: 100746712, 100747621, 100747743.
2) Citrate <=> Isocitrate. Citrate <=> cis-Aconitate + H2O (R01325, EC 4.2.1.3). Catalysed by aconitate hydratase: 100743891, 100745301. Then: Isocitrate <=> cis-Aconitate + H2O (R01900, EC 4.2.1.3). Catalysed by aconitate hydratase: 100743891, 100745301. Alternatively: Citrate <=> Isocitrate (R01324, EC 4.2.1.3). Catalysed by aconitate hydratase: 100743891, 100745301.
3) Isocitrate <=> 2-Oxoglutarate. Isocitrate + NADP+ <=> Oxalosuccinate + NADPH + H+ (R01899, EC 1.1.1.42). Catalysed by isocitrate dehydrogenase: Idh (100748810). Then: Oxalosuccinate <=> 2-Oxoglutarate + CO2 (R00268, EC 1.1.1.42). Catalysed by isocitrate dehydrogenase: Idh. Alternatively: Isocitrate + NADP+ <=> 2-Oxoglutarate + CO2 + NADPH + H+ (R00267, EC 1.1.1.42). Catalysed by isocitrate dehydrogenase: Idh. Alternatively: Isocitrate + NAD+ <=> 2-Oxoglutarate + CO2 + NADH + H+ (R00709, EC 1.1.1.41). Catalysed by isocitrate dehydrogenase (NAD+): Idh3b (100740098), Idh3g (100740558), Idh3a (100742936).
4) 2-Oxoglutarate + Enzyme N6-(lipoyl)lysine => [Dihydrolipoyllysine-residue succinyltransferase] S-succinyldihydrolipoyllysine. 2-Oxoglutarate + Thiamin diphosphate <=> 3-Carboxy-1-hydroxypropyl-ThPP + CO2 (R00621, EC 1.2.4.2). Catalysed by 2-oxoglutarate dehydrogenase E1 component: Nc73EF (100741918), 100746125. Then: 3-Carboxy-1-hydroxypropyl-ThPP + Enzyme N6-(lipoyl)lysine <=> [Dihydrolipoyllysine-residue succinyltransferase] S-succinyldihydrolipoyllysine + Thiamin diphosphate (R03316, EC 1.2.4.2). Catalysed by 2-oxoglutarate dehydrogenase E1 component: Nc73EF, 100746125. Alternatively: 2-Oxoglutarate + Enzyme N6-(lipoyl)lysine <=> [Dihydrolipoyllysine-residue succinyltransferase] S-succinyldihydrolipoyllysine + CO2 (R01700, EC 1.2.4.2). Catalysed by 2-oxoglutarate dehydrogenase E1 component: Nc73EF, 100746125.
5) [Dihydrolipoyllysine-residue succinyltransferase] S-succinyldihydrolipoyllysine => Succinyl-CoA + Enzyme N6-(dihydrolipoyl)lysine. Succinyl-CoA + Enzyme N6-(dihydrolipoyl)lysine <=> CoA + [Dihydrolipoyllysine-residue succinyltransferase] S-succinyldihydrolipoyllysine (R02570, EC 2.3.1.61). Catalysed by 2-oxoglutarate dehydrogenase E2 component (dihydrolipoamide succinyltransferase): 100742145.
6) Enzyme N6-(dihydrolipoyl)lysine <=> Enzyme N6-(lipoyl)lysine. Enzyme N6-(dihydrolipoyl)lysine + NAD+ <=> Enzyme N6-(lipoyl)lysine + NADH + H+ (R07618, EC 1.8.1.4). Catalysed by dihydrolipoyl dehydrogenase: 100744422.
7) Succinyl-CoA <=> Succinate. GTP + Succinate + CoA <=> GDP + Orthophosphate + Succinyl-CoA (R00432, EC 6.2.1.4). Catalysed by succinyl-CoA synthetase alpha subunit: Scsalpha1 (100748139); succinyl-CoA synthetase beta subunit: ScsbetaA (100742806), 100747945, ScsbetaG (105681314). Alternatively: ITP + Succinate + CoA <=> IDP + Orthophosphate + Succinyl-CoA (R00727, EC 6.2.1.4). Catalysed by succinyl-CoA synthetase alpha subunit: Scsalpha1; succinyl-CoA synthetase beta subunit: ScsbetaA, 100747945, ScsbetaG.
8) Succinate <=> Fumarate. Quinone + Succinate <=> Hydroquinone + Fumarate (R02164, EC 1.3.5.1). Catalysed by succinate dehydrogenase (ubiquinone) flavoprotein subunit: 100741995, SdhA (100742115); succinate dehydrogenase (ubiquinone) iron-sulfur subunit: SdhB (100748676), 100748966; succinate dehydrogenase (ubiquinone) cytochrome b560 subunit: 100743450; succinate dehydrogenase (ubiquinone) membrane anchor subunit: SdhD (100742104).
9) Fumarate <=> (S)-Malate. (S)-Malate <=> Fumarate + H2O (R01082, EC 4.2.1.2). Catalysed by fumarate hydratase, class II: 100742856.
10) (S)-Malate <=> Oxaloacetate. (S)-Malate + NAD+ <=> Oxaloacetate + NADH + H+ (R00342, EC 1.1.1.37). Catalysed by malate dehydrogenase: Mdh1 (100741753), 100742545; malate dehydrogenase: 100743435, 100745762, Mdh2 (100747086).

[Reaction sequence 6]
1) beta-D-Glucose 6-phosphate <=> D-Glucono-1,5-lactone 6-phosphate. beta-D-Glucose 6-phosphate + NADP+ <=> D-Glucono-1,5-lactone 6-phosphate + NADPH + H+ (R02736, EC 1.1.1.363, 1.1.1.49). Catalysed by glucose-6-phosphate 1-dehydrogenase: Zw (100744282). Alternatively: beta-D-Glucose 6-phosphate + NAD+ <=> D-Glucono-1,5-lactone 6-phosphate + NADH + H+ (R10907, EC 1.1.1.363). Catalysed by glucose-6-phosphate 1-dehydrogenase: Zw.
2) D-Glucono-1,5-lactone 6-phosphate <=> 6-Phospho-D-gluconate. D-Glucono-1,5-lactone 6-phosphate + H2O <=> 6-Phospho-D-gluconate (R02035, EC 3.1.1.31). Catalysed by 6-phosphogluconolactonase: Pgls (100749568).
3) 6-Phospho-D-gluconate <=> D-Ribulose 5-phosphate. 6-Phospho-D-gluconate + NADP+ <=> D-Ribulose 5-phosphate + CO2 + NADPH + H+ (R01528, EC 1.1.1.44). Catalysed by 6-phosphogluconate dehydrogenase: Pgd (100747505). Alternatively: 6-Phospho-D-gluconate + NAD+ <=> D-Ribulose 5-phosphate + CO2 + NADH + H+ (R10221, EC 1.1.1.343). Catalysed by 6-phosphogluconate dehydrogenase: Pgd.
4) D-Ribulose 5-phosphate <=> D-Xylulose 5-phosphate (R01529, EC 5.1.3.1). Catalysed by ribulose-phosphate 3-epimerase: Rpe (100749001).
5) From the product of step 3: D-Ribulose 5-phosphate <=> D-Ribose 5-phosphate. D-Ribose 5-phosphate <=> D-Ribulose 5-phosphate (R01056, EC 5.3.1.6). Catalysed by ribose 5-phosphate isomerase A: Rpi (100747748).
6) D-Ribose 5-phosphate + D-Xylulose 5-phosphate <=> Sedoheptulose 7-phosphate + D-Glyceraldehyde 3-phosphate. Sedoheptulose 7-phosphate + D-Glyceraldehyde 3-phosphate <=> D-Ribose 5-phosphate + D-Xylulose 5-phosphate (R01641, EC 2.2.1.1). Catalysed by transketolase: 100748109.
7) Sedoheptulose 7-phosphate + D-Glyceraldehyde 3-phosphate <=> D-Erythrose 4-phosphate + D-Fructose 6-phosphate (R08575, EC 2.2.1.2). Catalysed by transaldolase: Taldo (100743748).

This pathway is Metabolic pathways - Bombus impatiens (common eastern bumble bee).
KEGG pathway bim01100
Class: Pathway map
